One subsystem of 1009464.3 (emmamglass/PATHGENN), a genome-scale metabolic model of Gardnerella vaginalis HMP9231: 6 reactions and 5 genes.
The model file names no subsystems; reactions are grouped by the subsystem or pathway that their identifiers have in BiGG, VMH, KEGG or MetaCyc, so a group may be only a fragment of its pathway.
Identifiers like gvg:HMPREF0421_20441 are KEGG genes, often of other species, which seem to stand in for this genome's matching genes.

1. 6-Methylthiopurine 5'-Monophosphate Ribonucleotide:Diphosphate Phospho-D-Ribosyltransferase, EC 2.4.2.8
   6-Methylmercaptopurine + PRPP ⇌ 6-Methylthioinosine-5'-monophosphate + PPi + H+  (cytosol)
   Genes: gvg:HMPREF0421_20441

2. 6-Thioinosine 5'-Monophosphate:Diphosphate Phospho-D-Ribosyltransferase, EC 2.4.2.8
   Mercaptopurine + PRPP ⇌ 6-Thioinosine 5'-monophosphate + PPi + H+  (cytosol)
   Genes: gvg:HMPREF0421_20441

3. 6-thioinosine 5'-monophosphate:NAD+ oxidoreductase, EC 1.1.1.205
   6-Thioinosine 5'-monophosphate + H2O + NAD ⇌ 6-Thioxanthine 5'-monophosphate + NADH + H+  (cytosol)
   Genes: gvg:HMPREF0421_20943 or gvh:HMPREF9231_0768

4. 6-Thioxanthine 5'-Monophosphate:L-Glutamine Amido-Ligase (Amp-Forming), EC 6.3.5.2
   H2O + ATP + L-Glutamine + 6-Thioxanthine 5'-monophosphate ⇌ 6-Thioguanosine monophosphate + PPi + AMP + L-Glutamate + 3 H+  (cytosol)
   Genes: gvh:HMPREF9231_0973

5. 6-Thioguanosine Monophosphate:Diphosphate Phospho-D-Ribosyltransferase, EC 2.4.2.8
   Thioguanine + PRPP ⇌ 6-Thioguanosine monophosphate + PPi + H+  (cytosol)
   Genes: gvg:HMPREF0421_20441

6. 5-fluorouridine:phosphate alpha-D-ribosyltransferase, EC 2.4.2.3
   5-FU + Ribose 1-phosphate → 5-Fluorouridine + Phosphate  (cytosol)
   Genes: psyt:DSAG12_03462

Genes: gvg:HMPREF0421_20943, gvh:HMPREF9231_0768, gvg:HMPREF0421_20441, psyt:DSAG12_03462, gvh:HMPREF9231_0973

Subsystem: Drug metabolism - other enzymes